AGORA2 Salmonella enterica subsp enterica serovar Paratyphi A str ZJ98 53: Fatty acid oxidation
Organism: Salmonella enterica subsp enterica serovar Paratyphi A str ZJ98 53
10 reactions and 7 genes.

1. acetyl-CoA C-acyltransferase (butanoyl-CoA) (r), EC 2.3.1.16
   Acetyl-CoA + Butanoyl-CoA <-> 3-Oxohexanoyl-CoA + Coenzyme A  (cytosol)
   Genes: (ZJSPA_RS08970 or ZJSPA_RS23785) or (ZJSPA_RS23785 or ZJSPA_RS08970 or ZJSPA_RS19580)

2. acetyl-CoA C-acyltransferase (hexanoyl-CoA) (r), EC 2.3.1.16
   Acetyl-CoA + Hexanoyl-CoA (n-C6:0CoA) <-> 3-Oxooctanoyl-CoA + Coenzyme A  (cytosol)
   Genes: ZJSPA_RS23785 or ZJSPA_RS08970

3. acetyl-CoA C-acyltransferase (octanoyl-CoA) (r), EC 2.3.1.16
   Acetyl-CoA + Octanoyl-CoA (n-C8:0CoA) <-> 3-Oxodecanoyl-CoA + Coenzyme A  (cytosol)
   Genes: ZJSPA_RS23785 or ZJSPA_RS08970

4. acetyl-CoA C-acyltransferase (decanoyl-CoA) (r), EC 2.3.1.16
   Acetyl-CoA + Decanoyl-CoA (n-C10:0CoA) <-> 3-Oxododecanoyl-CoA + Coenzyme A  (cytosol)
   Genes: ZJSPA_RS08970 or ZJSPA_RS23785

5. acetyl-CoA C-acyltransferase (dodecanoyl-CoA) (r), EC 2.3.1.16
   Acetyl-CoA + Dodecanoyl-CoA (n-C12:0CoA) <-> 3-Oxotetradecanoyl-CoA + Coenzyme A  (cytosol)
   Genes: ZJSPA_RS23785 or ZJSPA_RS08970

6. acetyl-CoA C-acyltransferase (tetradecanoyl-CoA) (r), EC 2.3.1.16
   Acetyl-CoA + Tetradecanoyl-CoA (n-C14:0CoA) <-> 3-oxopalmitoyl-CoA(4-) + Coenzyme A  (cytosol)
   Genes: ZJSPA_RS23785 or ZJSPA_RS08970

7. Acetyl Coenzyme A Acp Transacylase, EC 2.3.1.38
   acyl carrier protein + Acetyl-CoA <-> Acetyl-ACP + Coenzyme A  (cytosol)
   Genes: ZJSPA_RS14225 and ZJSPA_RS14245

8. Butyrobetainyl-CoA conversion to crotonobetainyl-CoA
   gamma-butyrobetainyl-CoA + Nicotinamide adenine dinucleotide <-> crotonobetainyl-CoA + proton + Nicotinamide adenine dinucleotide - reduced  (cytosol)

9. crotonobetainyl-CoA: carnitine CoA transferase, EC 2.8.3.21
   L-Carnitine + crotonobetainyl-CoA <-> L-Carnitinyl-CoA + crotonobetaine  (cytosol)
   Genes: ZJSPA_RS07135

10. Malonyl Coenzyme A-Acp Transacylase, EC 2.3.1.85
   acyl carrier protein + Malonyl-CoA <-> Coenzyme A + Malonyl-[acyl-carrier protein]  (cytosol)
   Genes: ZJSPA_RS14240

Genes: ZJSPA_RS08970, ZJSPA_RS23785, ZJSPA_RS19580, ZJSPA_RS14225, ZJSPA_RS14245, ZJSPA_RS07135, ZJSPA_RS14240